Vitamin B12 metabolism in Homo sapiens
Subsystem of ecModel_batch (SysBioChalmers/EnzymeConstrained_humanModels), a genome-scale metabolic model of Homo sapiens. It holds 5 reactions and 1 gene.

1. HMR_8613
   2 aquacob(III)alamin + H+ + NADH -> 2 cob(II)alamin + 2 H2O + NAD+  (cytosol)

2. (No1) (HMR_8615No1)
   ATP [mitochondria] + cob(II)alamin [mitochondria] + H+ [mitochondria] + 9.3339e-07 prot_Q96EY8 [extracellular] -> cob(I)alamin [mitochondria] + triphosphate [mitochondria]
   Genes: MMAB

3. (No1) (HMR_8616No1)
   ATP [mitochondria] + cob(I)alamin [mitochondria] + H+ [mitochondria] + 9.3339e-07 prot_Q96EY8 [extracellular] -> cobamide-coenzyme [mitochondria] + triphosphate [mitochondria]
   Genes: MMAB

4. (reversible) (No1) (HMR_8616_REVNo1)
   cobamide-coenzyme [mitochondria] + triphosphate [mitochondria] + 9.3339e-07 prot_Q96EY8 [extracellular] -> ATP [mitochondria] + cob(I)alamin [mitochondria] + H+ [mitochondria]
   Genes: MMAB

5. (reversible) (No1) (HMR_8615_REVNo1)
   cob(I)alamin [mitochondria] + triphosphate [mitochondria] + 9.3339e-07 prot_Q96EY8 [extracellular] -> ATP [mitochondria] + cob(II)alamin [mitochondria] + H+ [mitochondria]
   Genes: MMAB